Carbon metabolism - Flavobacteriaceae bacterium AU392
KEGG pathway fbq01200
Organism: Flavobacteriaceae bacterium AU392 (Prokaryotes > Bacteria > Bacteroidota > unclassified Flavobacteriaceae)
Genes are placed on KEGG's reference pathway by orthology. The organism may not use every step.
Class: Pathway map

## Citrate cycle (TCA cycle, Krebs cycle) (module M00009, complete in this genome)
Step 1: Acetyl-CoA + Oxaloacetate <=> Citrate. Citrate + CoA <=> Acetyl-CoA + H2O + Oxaloacetate (R00351, EC 2.3.3.1). Catalysed by citrate synthase: D1817_04950.
Step 2: Citrate => Isocitrate. Citrate <=> cis-Aconitate + H2O (R01325, EC 4.2.1.3). Catalysed by aconitate hydratase A / 2-methylisocitrate dehydratase: D1817_12190. Then: Isocitrate <=> cis-Aconitate + H2O (R01900, EC 4.2.1.3). Catalysed by aconitate hydratase A / 2-methylisocitrate dehydratase: D1817_12190. Alternatively: Citrate <=> Isocitrate (R01324, EC 4.2.1.3). Catalysed by aconitate hydratase A / 2-methylisocitrate dehydratase: D1817_12190.
Step 3: Isocitrate => 2-Oxoglutarate. Isocitrate + NADP+ <=> Oxalosuccinate + NADPH + H+ (R01899, EC 1.1.1.42). Catalysed by isocitrate dehydrogenase: D1817_11995. Then: Oxalosuccinate <=> 2-Oxoglutarate + CO2 (R00268, EC 1.1.1.42). Catalysed by isocitrate dehydrogenase: D1817_11995. Alternatively: Isocitrate + NADP+ <=> 2-Oxoglutarate + CO2 + NADPH + H+ (R00267, EC 1.1.1.42). Catalysed by isocitrate dehydrogenase: D1817_11995.
Step 4: 2-Oxoglutarate + Enzyme N6-(lipoyl)lysine => [Dihydrolipoyllysine-residue succinyltransferase] S-succinyldihydrolipoyllysine. 2-Oxoglutarate + Thiamin diphosphate <=> 3-Carboxy-1-hydroxypropyl-ThPP + CO2 (R00621, EC 1.2.4.2). Catalysed by 2-oxoglutarate dehydrogenase E1 component: D1817_02965. Then: 3-Carboxy-1-hydroxypropyl-ThPP + Enzyme N6-(lipoyl)lysine <=> [Dihydrolipoyllysine-residue succinyltransferase] S-succinyldihydrolipoyllysine + Thiamin diphosphate (R03316, EC 1.2.4.2). Catalysed by 2-oxoglutarate dehydrogenase E1 component: D1817_02965. Alternatively: 2-Oxoglutarate + Enzyme N6-(lipoyl)lysine <=> [Dihydrolipoyllysine-residue succinyltransferase] S-succinyldihydrolipoyllysine + CO2 (R01700, EC 1.2.4.2). Catalysed by 2-oxoglutarate dehydrogenase E1 component: D1817_02965.
Step 5: [Dihydrolipoyllysine-residue succinyltransferase] S-succinyldihydrolipoyllysine => Succinyl-CoA + Enzyme N6-(dihydrolipoyl)lysine. Succinyl-CoA + Enzyme N6-(dihydrolipoyl)lysine <=> CoA + [Dihydrolipoyllysine-residue succinyltransferase] S-succinyldihydrolipoyllysine (R02570, EC 2.3.1.61). Catalysed by 2-oxoglutarate dehydrogenase E2 component (dihydrolipoamide succinyltransferase): D1817_02970, D1817_04540, D1817_06140.
Step 6: Enzyme N6-(dihydrolipoyl)lysine => Enzyme N6-(lipoyl)lysine. Enzyme N6-(dihydrolipoyl)lysine + NAD+ <=> Enzyme N6-(lipoyl)lysine + NADH + H+ (R07618, EC 1.8.1.4). Catalysed by dihydrolipoyl dehydrogenase: lpdA (D1817_07970), lpdA (D1817_10055).
Step 7: Succinyl-CoA <=> Succinate. ATP + Succinate + CoA <=> ADP + Orthophosphate + Succinyl-CoA (R00405, EC 6.2.1.5). Catalysed by succinyl-CoA synthetase alpha subunit: D1817_08860; succinyl-CoA synthetase beta subunit: D1817_13245.
Step 8: Succinate <=> Fumarate. Quinone + Succinate <=> Hydroquinone + Fumarate (R02164, EC 1.3.5.1). Catalysed by succinate dehydrogenase flavoprotein subunit: D1817_00640; succinate dehydrogenase iron-sulfur subunit: D1817_00635; succinate dehydrogenase cytochrome b subunit: D1817_00645.
Step 9: Fumarate <=> (S)-Malate. (S)-Malate <=> Fumarate + H2O (R01082, EC 4.2.1.2). Catalysed by fumarate hydratase, class II: fumC (D1817_08445).
Step 10: (S)-Malate <=> Oxaloacetate. (S)-Malate + NAD+ <=> Oxaloacetate + NADH + H+ (R00342, EC 1.1.1.37). Catalysed by malate dehydrogenase: mdh (D1817_05120).

## Glycolysis, core module involving three-carbon compounds (module M00002, complete in this genome)
Step 1: Glycerone phosphate <=> D-Glyceraldehyde 3-phosphate. D-Glyceraldehyde 3-phosphate <=> Glycerone phosphate (R01015, EC 5.3.1.1). Catalysed by triosephosphate isomerase (TIM): D1817_05250.
Step 2: D-Glyceraldehyde 3-phosphate <=> 3-Phospho-D-glyceroyl phosphate. D-Glyceraldehyde 3-phosphate + Orthophosphate + NAD+ <=> 3-Phospho-D-glyceroyl phosphate + NADH + H+ (R01061, EC 1.2.1.12). Catalysed by glyceraldehyde 3-phosphate dehydrogenase (phosphorylating): gap (D1817_09670), D1817_11965, gap (D1817_12520).
Step 3: 3-Phospho-D-glyceroyl phosphate <=> 3-Phospho-D-glycerate. ATP + 3-Phospho-D-glycerate <=> ADP + 3-Phospho-D-glyceroyl phosphate (R01512, EC 2.7.2.3). Catalysed by phosphoglycerate kinase: D1817_01585.
Step 4: 3-Phospho-D-glycerate <=> 2-Phospho-D-glycerate. 2-Phospho-D-glycerate <=> 3-Phospho-D-glycerate (R01518, EC 5.4.2.12). Catalysed by 2,3-bisphosphoglycerate-independent phosphoglycerate mutase: D1817_12670.
Step 5: 2-Phospho-D-glycerate <=> Phosphoenolpyruvate. 2-Phospho-D-glycerate <=> Phosphoenolpyruvate + H2O (R00658, EC 4.2.1.11). Catalysed by enolase 1/2/3: D1817_04945.
Step 6: Phosphoenolpyruvate => Pyruvate. ATP + Pyruvate <=> ADP + Phosphoenolpyruvate (R00200, EC 2.7.1.40). Catalysed by pyruvate kinase: pyk (D1817_02205).

## Pentose phosphate pathway, non-oxidative phase, fructose-6P => ribose-5P (module M00007, complete in this genome)
Step 1: D-Fructose 6-phosphate + D-Glyceraldehyde 3-phosphate <=> D-Erythrose 4-phosphate + D-Xylulose 5-phosphate (R01067, EC 2.2.1.1). Catalysed by transketolase: D1817_12110, D1817_12115.
Step 2: D-Erythrose 4-phosphate + D-Fructose 6-phosphate <=> Sedoheptulose 7-phosphate + D-Glyceraldehyde 3-phosphate. Sedoheptulose 7-phosphate + D-Glyceraldehyde 3-phosphate <=> D-Erythrose 4-phosphate + D-Fructose 6-phosphate (R08575, EC 2.2.1.2). Catalysed by transaldolase: fsa (D1817_11655).
Step 3: Sedoheptulose 7-phosphate + D-Glyceraldehyde 3-phosphate <=> D-Ribose 5-phosphate + D-Xylulose 5-phosphate (R01641, EC 2.2.1.1). Catalysed by transketolase: D1817_12110, D1817_12115.
Step 4: D-Xylulose 5-phosphate <=> D-Ribulose 5-phosphate. D-Ribulose 5-phosphate <=> D-Xylulose 5-phosphate (R01529, EC 5.1.3.1). Catalysed by ribulose-phosphate 3-epimerase: D1817_13685.
Step 5: D-Ribulose 5-phosphate <=> D-Ribose 5-phosphate. D-Ribose 5-phosphate <=> D-Ribulose 5-phosphate (R01056, EC 5.3.1.6). Catalysed by ribose 5-phosphate isomerase B: rpiB (D1817_01740).

## Glycine cleavage system (module M00621, complete in this genome)
Step 1: Glycine + Lipoylprotein <=> [Protein]-S8-aminomethyldihydrolipoyllysine + CO2 (R03425, EC 1.4.4.2). Catalysed by glycine cleavage system P protein (glycine dehydrogenase): gcvP (D1817_04620).
Step 2: [Protein]-S8-aminomethyldihydrolipoyllysine + Tetrahydrofolate <=> Dihydrolipoylprotein + 5,10-Methylenetetrahydrofolate + Ammonia (R04125, EC 2.1.2.10). Catalysed by glycine cleavage system T protein (aminomethyltransferase): gcvT (D1817_09785).
Step 3: Dihydrolipoylprotein => Lipoylprotein. Dihydrolipoylprotein + NAD+ <=> Lipoylprotein + NADH + H+ (R03815, EC 1.8.1.4). Catalysed by dihydrolipoyl dehydrogenase: lpdA.
Step 4: From the substrate of step 2: Glycine + Tetrahydrofolate => Ammonia + 5,10-Methylenetetrahydrofolate. Glycine + Tetrahydrofolate + NAD+ <=> 5,10-Methylenetetrahydrofolate + Ammonia + CO2 + NADH + H+ (R01221, EC 1.4.1.27). Catalysed by glycine cleavage system P protein (glycine dehydrogenase): gcvP; dihydrolipoyl dehydrogenase: lpdA; glycine cleavage system T protein (aminomethyltransferase): gcvT; glycine cleavage system H protein: gcvH (D1817_03280).

## Pyruvate oxidation, pyruvate => acetyl-CoA (module M00307, complete in this genome)
Step 1: Pyruvate + Thiamin diphosphate => 2-(alpha-Hydroxyethyl)thiamine diphosphate. Pyruvate + Thiamin diphosphate <=> 2-(alpha-Hydroxyethyl)thiamine diphosphate + CO2 (R00014, EC 1.2.4.1). Catalysed by pyruvate dehydrogenase E1 component subunit alpha: pdhA (D1817_13950); pyruvate dehydrogenase E1 component subunit beta: D1817_03675.
Step 2: 2-(alpha-Hydroxyethyl)thiamine diphosphate + Enzyme N6-(lipoyl)lysine <=> [Dihydrolipoyllysine-residue acetyltransferase] S-acetyldihydrolipoyllysine + Thiamin diphosphate (R03270, EC 1.2.4.1). Catalysed by pyruvate dehydrogenase E1 component subunit alpha: pdhA; pyruvate dehydrogenase E1 component subunit beta: D1817_03675.
Step 3: [Dihydrolipoyllysine-residue acetyltransferase] S-acetyldihydrolipoyllysine => Acetyl-CoA + Enzyme N6-(dihydrolipoyl)lysine. Acetyl-CoA + Enzyme N6-(dihydrolipoyl)lysine <=> CoA + [Dihydrolipoyllysine-residue acetyltransferase] S-acetyldihydrolipoyllysine (R02569, EC 2.3.1.12). Catalysed by pyruvate dehydrogenase E2 component (dihydrolipoyllysine-residue acetyltransferase): D1817_13945.
* Alternative to steps 1-3: Pyruvate => Acetyl-CoA. Pyruvate + CoA + NAD+ <=> Acetyl-CoA + CO2 + NADH + H+ (R00209, EC 1.2.1.104). Catalysed by pyruvate dehydrogenase E1 component subunit alpha: pdhA; pyruvate dehydrogenase E1 component subunit beta: D1817_03675; dihydrolipoyl dehydrogenase: lpdA; pyruvate dehydrogenase E2 component (dihydrolipoyllysine-residue acetyltransferase): D1817_13945. Alternatively: 2 Reduced ferredoxin + Acetyl-CoA + CO2 + 2 H+ <=> 2 Oxidized ferredoxin + Pyruvate + CoA (R01196, EC 1.2.7.1). Catalysed by pyruvate-ferredoxin/flavodoxin oxidoreductase: D1817_10685. Alternatively: Pyruvate + CoA + Oxidized flavodoxin <=> Acetyl-CoA + CO2 + Reduced flavodoxin (R10866, EC 1.2.8.1). Catalysed by pyruvate-ferredoxin/flavodoxin oxidoreductase: D1817_10685.
Step 4: Enzyme N6-(dihydrolipoyl)lysine => Enzyme N6-(lipoyl)lysine. Reaction R07618 (lpdA), as in step 6 of module M00009.

## Reductive pentose phosphate cycle (Calvin cycle) (module M00165, partly present)
Step 1: CO2 + D-Ribulose 1,5-bisphosphate => 3-Phospho-D-glycerate. Reaction R00024. No gene is listed for this step.
Step 2: 3-Phospho-D-glycerate <=> 3-Phospho-D-glyceroyl phosphate. Reaction R01512 (D1817_01585), as in step 3 of module M00002.
Step 3: 3-Phospho-D-glyceroyl phosphate <=> D-Glyceraldehyde 3-phosphate. Reaction R01061 (gap, D1817_11965), as in step 2 of module M00002.
Step 4: D-Glyceraldehyde 3-phosphate <=> Glycerone phosphate. Reaction R01015 (D1817_05250), as in step 1 of module M00002.
Step 5: D-Glyceraldehyde 3-phosphate + Glycerone phosphate <=> D-Fructose 1,6-bisphosphate. D-Fructose 1,6-bisphosphate <=> Glycerone phosphate + D-Glyceraldehyde 3-phosphate (R01068, EC 4.1.2.13). Catalysed by fructose-bisphosphate aldolase, class II: D1817_13650.
Step 6: D-Fructose 1,6-bisphosphate => D-Fructose 6-phosphate. D-Fructose 1,6-bisphosphate + H2O <=> D-Fructose 6-phosphate + Orthophosphate (R00762, EC 3.1.3.11). Catalysed by fructose-1,6-bisphosphatase I: D1817_14505.
Step 7: D-Fructose 6-phosphate + D-Glyceraldehyde 3-phosphate <=> D-Erythrose 4-phosphate + D-Xylulose 5-phosphate. Reaction R01067 (D1817_12110, D1817_12115), as in step 1 of module M00007.
Step 8: D-Erythrose 4-phosphate + Glycerone phosphate => Sedoheptulose 1,7-bisphosphate. Sedoheptulose 1,7-bisphosphate <=> Glycerone phosphate + D-Erythrose 4-phosphate (R01829, EC 4.1.2.13). Catalysed by fructose-bisphosphate aldolase, class II: D1817_13650.
Step 9: From the product of step 7: D-Erythrose 4-phosphate + D-Fructose 6-phosphate <=> Sedoheptulose 7-phosphate + D-Glyceraldehyde 3-phosphate. Reaction R08575 (fsa), as in step 2 of module M00007.
Step 10: From the product of step 8: Sedoheptulose 1,7-bisphosphate => Sedoheptulose 7-phosphate. Reaction R01845. No gene is listed for this step.
Step 11: Sedoheptulose 7-phosphate + D-Glyceraldehyde 3-phosphate <=> D-Ribose 5-phosphate + D-Xylulose 5-phosphate. Reaction R01641 (D1817_12110, D1817_12115), as in step 3 of module M00007.
Step 12: D-Ribose 5-phosphate <=> D-Ribulose 5-phosphate. Reaction R01056 (rpiB), as in step 5 of module M00007.
Step 13: From the product of step 11: D-Xylulose 5-phosphate <=> D-Ribulose 5-phosphate. Reaction R01529 (D1817_13685), as in step 4 of module M00007.
Step 14: D-Ribulose 5-phosphate => D-Ribulose 1,5-bisphosphate. Reaction R01523. No gene is listed for this step.

## Glycolysis (Embden-Meyerhof pathway), glucose => pyruvate (module M00001, partly present)
Step 1: alpha-D-Glucose => alpha-D-Glucose 6-phosphate. Reaction R01786 or R02189 or R09085. No gene is listed for this step.
Step 2: alpha-D-Glucose 6-phosphate <=> D-Fructose 6-phosphate (R13199, EC 5.3.1.9). Catalysed by glucose-6-phosphate isomerase: D1817_02675.
Step 3: D-Fructose 6-phosphate => D-Fructose 1,6-bisphosphate. ATP + D-Fructose 6-phosphate <=> ADP + D-Fructose 1,6-bisphosphate (R00756, EC 2.7.1.11). Catalysed by 6-phosphofructokinase 1: pfkA (D1817_09675).
Step 4: D-Fructose 1,6-bisphosphate <=> Glycerone phosphate + D-Glyceraldehyde 3-phosphate. Reaction R01068 (D1817_13650), as in step 5 of module M00165.
Step 5: Glycerone phosphate <=> D-Glyceraldehyde 3-phosphate. Reaction R01015 (D1817_05250), as in step 1 of module M00002.
Step 6: D-Glyceraldehyde 3-phosphate <=> 3-Phospho-D-glyceroyl phosphate. Reaction R01061 (gap, D1817_11965), as in step 2 of module M00002.
Step 7: 3-Phospho-D-glyceroyl phosphate <=> 3-Phospho-D-glycerate. Reaction R01512 (D1817_01585), as in step 3 of module M00002.
Step 8: 3-Phospho-D-glycerate <=> 2-Phospho-D-glycerate. Reaction R01518 (D1817_12670), as in step 4 of module M00002.
Step 9: 2-Phospho-D-glycerate <=> Phosphoenolpyruvate. Reaction R00658 (D1817_04945), as in step 5 of module M00002.
Step 10: Phosphoenolpyruvate => Pyruvate. Reaction R00200 (pyk), as in step 6 of module M00002.

## Propanoyl-CoA metabolism, propanoyl-CoA => succinyl-CoA (module M00741, partly present)
Step 1: Propanoyl-CoA => (S)-Methylmalonyl-CoA. ATP + Propanoyl-CoA + HCO3- <=> ADP + Orthophosphate + (S)-Methylmalonyl-CoA (R01859, EC 6.4.1.3). Catalysed by propionyl-CoA carboxylase beta subunit: D1817_10335.
Step 2: (S)-Methylmalonyl-CoA => (R)-Methylmalonyl-CoA. (R)-Methylmalonyl-CoA <=> (S)-Methylmalonyl-CoA (R02765, EC 5.1.99.1). Catalysed by methylmalonyl-CoA/ethylmalonyl-CoA epimerase: mce (D1817_01835).
Step 3: (R)-Methylmalonyl-CoA <=> Succinyl-CoA (R00833, EC 5.4.99.2). Catalysed by methylmalonyl-CoA mutase: D1817_06620, D1817_06625.

## Serine biosynthesis, glycerate-3P => serine (module M00020, partly present)
Step 1: 3-Phospho-D-glycerate => 3-Phosphonooxypyruvate. 3-Phospho-D-glycerate + NAD+ <=> 3-Phosphonooxypyruvate + NADH + H+ (R01513, EC 1.1.1.95). Catalysed by D-3-phosphoglycerate dehydrogenase / 2-oxoglutarate reductase: D1817_08710, D1817_14580.
Step 2: 3-Phosphonooxypyruvate => O-Phospho-L-serine. O-Phospho-L-serine + 2-Oxoglutarate <=> 3-Phosphonooxypyruvate + L-Glutamate (R04173, EC 2.6.1.52). Catalysed by phosphoserine aminotransferase: D1817_08715.
Step 3: O-Phospho-L-serine => L-Serine. Reaction R00582. No gene is listed for this step.

## Further reactions
* Acetyl-CoA => Malonyl-CoA. ATP + Acetyl-CoA + HCO3- <=> ADP + Orthophosphate + Malonyl-CoA (R00742, EC 6.4.1.2). Catalysed by acetyl-CoA carboxylase, biotin carboxylase subunit: accC (D1817_01940); acetyl-CoA carboxylase carboxyl transferase subunit alpha: D1817_12090; acetyl-CoA carboxylase carboxyl transferase subunit beta: accD (D1817_13655); acetyl-CoA carboxylase biotin carboxyl carrier protein: accB (D1817_01935).
* Crotonoyl-CoA <=> (S)-3-Hydroxybutanoyl-CoA. (S)-3-Hydroxybutanoyl-CoA <=> Crotonoyl-CoA + H2O (R03026, EC 4.2.1.150). Catalysed by short-chain-enoyl-CoA hydratase: D1817_01015.
* (S)-3-Hydroxybutanoyl-CoA <=> Acetoacetyl-CoA. (S)-3-Hydroxybutanoyl-CoA + NAD+ <=> Acetoacetyl-CoA + NADH + H+ (R01975, EC 1.1.1.35). Catalysed by 3-hydroxyacyl-CoA dehydrogenase: D1817_07025.
* Acetoacetyl-CoA <=> Acetyl-CoA. 2 Acetyl-CoA <=> CoA + Acetoacetyl-CoA (R00238, EC 2.3.1.9). Catalysed by acetyl-CoA C-acetyltransferase: D1817_09745.
* (2S)-Ethylmalonyl-CoA <=> (2R)-Ethylmalonyl-CoA (R09979, EC 5.1.99.1). Catalysed by methylmalonyl-CoA/ethylmalonyl-CoA epimerase: mce.
* Pyruvate => Oxaloacetate. ATP + Pyruvate + HCO3- <=> ADP + Orthophosphate + Oxaloacetate (R00344, EC 6.4.1.1). Catalysed by pyruvate carboxylase subunit A: accC (D1817_10330).
* Glyoxylate + L-Glutamate => 2-Oxoglutarate + Glycine. Glycine + 2-Oxoglutarate <=> Glyoxylate + L-Glutamate (R00372, EC 2.6.1.44). Catalysed by alanine-glyoxylate transaminase / serine-glyoxylate transaminase / serine-pyruvate transaminase: D1817_10135.
* Glyoxylate => Glycine. L-Alanine + Glyoxylate <=> Pyruvate + Glycine (R00369, EC 2.6.1.44). Catalysed by alanine-glyoxylate transaminase / serine-glyoxylate transaminase / serine-pyruvate transaminase: D1817_10135.
* Glycine => L-Serine. 5,10-Methylenetetrahydrofolate + Glycine + H2O <=> Tetrahydrofolate + L-Serine (R00945, EC 2.1.2.1). Catalysed by glycine hydroxymethyltransferase: D1817_11685.
* L-Serine + Glyoxylate <=> Hydroxypyruvate + Glycine (R00588, EC 2.6.1.45). Catalysed by alanine-glyoxylate transaminase / serine-glyoxylate transaminase / serine-pyruvate transaminase: D1817_10135.
* (S)-Malate <=> Pyruvate. (S)-Malate + NAD+ <=> Pyruvate + CO2 + NADH + H+ (R00214, EC 1.1.1.38). Catalysed by malate dehydrogenase (oxaloacetate-decarboxylating): D1817_04335.
* Acetate => Acetyl-CoA. ATP + Acetate + CoA <=> AMP + Diphosphate + Acetyl-CoA (R00235, EC 6.2.1.1). Catalysed by acetyl-CoA synthetase: acs (D1817_10510).
* Formate + Tetrahydrofolate => 10-Formyltetrahydrofolate. Tetrahydrofolate + Formate + ATP <=> ADP + Orthophosphate + 10-Formyltetrahydrofolate (R00943, EC 6.3.4.3). Catalysed by formate--tetrahydrofolate ligase: D1817_15290.
* 10-Formyltetrahydrofolate => 5,10-Methenyltetrahydrofolate. 5,10-Methenyltetrahydrofolate + H2O <=> 10-Formyltetrahydrofolate + H+ (R01655, EC 3.5.4.9). Catalysed by methylenetetrahydrofolate dehydrogenase (NADP+) / methenyltetrahydrofolate cyclohydrolase: D1817_13890.
* 5,10-Methenyltetrahydrofolate => 5,10-Methylenetetrahydrofolate. 5,10-Methylenetetrahydrofolate + NADP+ <=> 5,10-Methenyltetrahydrofolate + NADPH (R01220, EC 1.5.1.5). Catalysed by methylenetetrahydrofolate dehydrogenase (NADP+) / methenyltetrahydrofolate cyclohydrolase: D1817_13890.
* 5,10-Methylenetetrahydrofolate => 5-Methyltetrahydrofolate. 5-Methyltetrahydrofolate + NAD+ <=> 5,10-Methylenetetrahydrofolate + NADH + H+ (R07168, EC 1.5.1.54). Catalysed by methylenetetrahydrofolate reductase (NADH): metF (D1817_03870).
* Oxaloacetate => Phosphoenolpyruvate. ATP + Oxaloacetate <=> ADP + Phosphoenolpyruvate + CO2 (R00341, EC 4.1.1.49). Catalysed by phosphoenolpyruvate carboxykinase (ATP): pckA (D1817_00345).
* (S)-Malate <=> Pyruvate + CO2. (S)-Malate + NADP+ <=> Pyruvate + CO2 + NADPH + H+ (R00216, EC 1.1.1.40). Catalysed by malate dehydrogenase (oxaloacetate-decarboxylating)(NADP+): D1817_03265.
* L-Serine => O-Acetyl-L-serine. L-Serine + Acetyl-CoA <=> O-Acetyl-L-serine + CoA (R00586, EC 2.3.1.30). Catalysed by serine O-acetyltransferase: D1817_03850.
* D-Ribose 5-phosphate <=> 5-Phospho-alpha-D-ribose 1-diphosphate. ATP + D-Ribose 5-phosphate <=> AMP + 5-Phospho-alpha-D-ribose 1-diphosphate (R01049, EC 2.7.6.1). Catalysed by ribose-phosphate pyrophosphokinase: D1817_14635.
* (Z)-But-2-ene-1,2,3-tricarboxylate <=> (2S,3R)-3-Hydroxybutane-1,2,3-tricarboxylate. (2S,3R)-3-Hydroxybutane-1,2,3-tricarboxylate <=> (Z)-But-2-ene-1,2,3-tricarboxylate + H2O (R04425, EC 4.2.1.99). Catalysed by aconitate hydratase A / 2-methylisocitrate dehydratase: D1817_12190.
* (S)-3-Hydroxybutanoyl-CoA <=> Acetoacetyl-CoA. (S)-3-Hydroxybutanoyl-CoA + NADP+ <=> Acetoacetyl-CoA + NADPH + H+ (R01976, EC 1.1.1.157). Catalysed by 3-hydroxybutyryl-CoA dehydrogenase: D1817_04495, D1817_11765.
* 2-Oxoglutarate => Succinyl-CoA. 2-Oxoglutarate + CoA + NAD+ <=> Succinyl-CoA + CO2 + NADH + H+ (R08549, EC 1.2.1.105). Catalysed by 2-oxoglutarate dehydrogenase E1 component: D1817_02965; dihydrolipoyl dehydrogenase: lpdA; 2-oxoglutarate dehydrogenase E2 component (dihydrolipoamide succinyltransferase): D1817_02970, D1817_04540, D1817_06140.
* alpha-D-Glucose 6-phosphate <=> beta-D-Fructose 6-phosphate (R02740, EC 5.3.1.9). Catalysed by glucose-6-phosphate isomerase: D1817_02675.
* L-Serine => Ammonia + Pyruvate. L-Serine <=> Pyruvate + Ammonia (R00220, EC 4.3.1.17, 4.3.1.19). Catalysed by L-serine dehydratase: D1817_08160; threonine dehydratase: D1817_14730.
* Formate => CO2. Formate + NAD+ <=> H+ + CO2 + NADH (R00519, EC 1.17.1.9). Catalysed by formate dehydrogenase major subunit: D1817_15275.

## Modules complete in this genome
* Citrate cycle, first carbon oxidation, oxaloacetate => 2-oxoglutarate (M00010)
* Citrate cycle, second carbon oxidation, 2-oxoglutarate => oxaloacetate (M00011)
* Glycolysis, core module involving three-carbon compounds (M00002)
* PRPP biosynthesis, ribose-5P => PRPP (M00005)
* Pentose phosphate pathway, non-oxidative phase, fructose-6P => ribose-5P (M00007)
* Citrate cycle (TCA cycle, Krebs cycle) (M00009)
* Glycine cleavage system (M00621)
* Pyruvate oxidation, pyruvate => acetyl-CoA (M00307)
